FastCoreTest (opencobra/cobratoolbox): Transport, extracellular (part 3 of 10)
Organism: Homo sapiens
1339 reactions and 255 genes.

270. Y+LAT2 Utilized transport
   Sodium [extracellular space] + Glycine [extracellular space] + L-argininium(1+) [cytosol] -> Sodium [cytosol] + Glycine [cytosol] + L-argininium(1+) [extracellular space]
   Genes: SLC7A6
   Evidence: PMID 14770309, 14770310

271. Arginine/Lysine exchanger (Arg in)
   L-lysinium(1+) [cytosol] + L-argininium(1+) [extracellular space] -> L-argininium(1+) [cytosol] + L-lysinium(1+) [extracellular space]
   Genes: SLC7A6 and SLC3A2
   Evidence: PMID 14770310
   Note: SAB  see PMID 14770310

272. Y+LAT2 Utilized transport
   Sodium [extracellular space] + L-glutamine [extracellular space] + L-argininium(1+) [cytosol] -> Sodium [cytosol] + L-glutamine [cytosol] + L-argininium(1+) [extracellular space]
   Genes: SLC7A6
   Evidence: PMID 14770309, 14770310

273. L-arginine transport in via sodium symport
   Sodium [extracellular space] + L-argininium(1+) [extracellular space] -> Sodium [cytosol] + L-argininium(1+) [cytosol]
   Genes: SLC6A14
   Evidence: PMID 11133652, 12719981

274. Y+LAT2 Utilized transport
   Sodium [extracellular space] + L-serine [extracellular space] + L-argininium(1+) [cytosol] -> Sodium [cytosol] + L-serine [cytosol] + L-argininium(1+) [extracellular space]
   Genes: SLC7A6
   Evidence: PMID 14770309, 14770310

275. L-arginine transport via diffusion (extracellular to cytosol)
   L-argininium(1+) [extracellular space] -> L-argininium(1+) [cytosol]
   Genes: (SLC7A1) or (SLC7A2) or (SLC38A4) or (SLC7A3)
   Evidence: PMID 11342143, 11414754, 11591158, 11891586, 12049641, 1348489, 14770310, 7534987, 8954799

276. Y+LAT2 Utilized transport
   Sodium [extracellular space] + L-argininium(1+) [cytosol] + L-methionine [extracellular space] -> Sodium [cytosol] + L-argininium(1+) [extracellular space] + L-methionine [cytosol]
   Genes: SLC7A6
   Evidence: PMID 14770309, 14770310

277. Amino Acid-Polyamine-Organocation (APC) TCDB:2.A.3.8.15
   Glycine [cytosol] + L-argininium(1+) [extracellular space] -> Glycine [extracellular space] + L-argininium(1+) [cytosol]
   Genes: SLC7A9
   Evidence: PMID 14770309, 14770310

278. Y+LAT2 Utilized transport
   Sodium [extracellular space] + L-argininium(1+) [cytosol] + L-tryptophan [extracellular space] -> Sodium [cytosol] + L-argininium(1+) [extracellular space] + L-tryptophan [cytosol]
   Genes: SLC7A6
   Evidence: PMID 14770309, 14770310

279. Amino Acid-Polyamine-Organocation (APC) TCDB:2.A.3.8.15
   L-glutamine [cytosol] + L-argininium(1+) [extracellular space] -> L-glutamine [extracellular space] + L-argininium(1+) [cytosol]
   Genes: SLC7A9
   Evidence: PMID 14770309, 14770310

280. Y+LAT2 Utilized transport
   Sodium [extracellular space] + L-argininium(1+) [cytosol] + L-phenylalanine [extracellular space] -> Sodium [cytosol] + L-argininium(1+) [extracellular space] + L-phenylalanine [cytosol]
   Genes: SLC7A6
   Evidence: PMID 14770309, 14770310

281. Amino Acid-Polyamine-Organocation (APC) TCDB:2.A.3.8.15
   L-serine [cytosol] + L-argininium(1+) [extracellular space] -> L-serine [extracellular space] + L-argininium(1+) [cytosol]
   Genes: SLC7A9
   Evidence: PMID 14770309, 14770310

282. Y+LAT2 Utilized transport
   Sodium [extracellular space] + L-argininium(1+) [cytosol] + L-tyrosine [extracellular space] -> Sodium [cytosol] + L-argininium(1+) [extracellular space] + L-tyrosine [cytosol]
   Genes: SLC7A6
   Evidence: PMID 14770309, 14770310

283. Amino Acid-Polyamine-Organocation (APC) TCDB:2.A.3.8.15
   L-argininium(1+) [extracellular space] + L-methionine [cytosol] -> L-argininium(1+) [cytosol] + L-methionine [extracellular space]
   Genes: SLC7A9
   Evidence: PMID 14770309, 14770310

284. Y+LAT2 Utilized transport
   Sodium [extracellular space] + L-cysteine [extracellular space] + L-argininium(1+) [cytosol] -> Sodium [cytosol] + L-cysteine [cytosol] + L-argininium(1+) [extracellular space]
   Genes: SLC7A6
   Evidence: PMID 14770309, 14770310

285. Amino Acid-Polyamine-Organocation (APC) TCDB:2.A.3.8.15
   L-argininium(1+) [extracellular space] + L-tryptophan [cytosol] -> L-argininium(1+) [cytosol] + L-tryptophan [extracellular space]
   Genes: SLC7A9
   Evidence: PMID 14770309, 14770310

286. Y+LAT2 Utilized transport
   Sodium [extracellular space] + L-argininium(1+) [cytosol] + L-leucine [extracellular space] -> Sodium [cytosol] + L-argininium(1+) [extracellular space] + L-leucine [cytosol]
   Genes: SLC7A6
   Evidence: PMID 14770309, 14770310

287. Amino Acid-Polyamine-Organocation (APC) TCDB:2.A.3.8.15
   L-argininium(1+) [extracellular space] + L-phenylalanine [cytosol] -> L-argininium(1+) [cytosol] + L-phenylalanine [extracellular space]
   Genes: SLC7A9
   Evidence: PMID 14770309, 14770310

288. Y+LAT2 Utilized transport
   Sodium [extracellular space] + L-argininium(1+) [cytosol] + L-proline [extracellular space] -> Sodium [cytosol] + L-argininium(1+) [extracellular space] + L-proline [cytosol]
   Genes: SLC7A6
   Evidence: PMID 14770309, 14770310

289. Amino Acid-Polyamine-Organocation (APC) TCDB:2.A.3.8.15
   L-argininium(1+) [extracellular space] + L-tyrosine [cytosol] -> L-argininium(1+) [cytosol] + L-tyrosine [extracellular space]
   Genes: SLC7A9
   Evidence: PMID 14770309, 14770310

290. Y+LAT2 Utilized transport
   Sodium [extracellular space] + L-asparagine [extracellular space] + L-argininium(1+) [cytosol] -> Sodium [cytosol] + L-asparagine [cytosol] + L-argininium(1+) [extracellular space]
   Genes: SLC7A6
   Evidence: PMID 14770309, 14770310

291. Amino Acid-Polyamine-Organocation (APC) TCDB:2.A.3.8.15
   L-cysteine [cytosol] + L-argininium(1+) [extracellular space] -> L-cysteine [extracellular space] + L-argininium(1+) [cytosol]
   Genes: SLC7A9
   Evidence: PMID 14770309, 14770310

292. Y+LAT2 Utilized transport
   Sodium [extracellular space] + L-argininium(1+) [cytosol] + L-valine [extracellular space] -> Sodium [cytosol] + L-argininium(1+) [extracellular space] + L-valine [cytosol]
   Genes: SLC7A6
   Evidence: PMID 14770309, 14770310

293. Amino Acid-Polyamine-Organocation (APC) TCDB:2.A.3.8.15
   L-argininium(1+) [extracellular space] + L-leucine [cytosol] -> L-argininium(1+) [cytosol] + L-leucine [extracellular space]
   Genes: SLC7A9
   Evidence: PMID 14770309, 14770310

294. Y+LAT2 Utilized transport
   Sodium [extracellular space] + L-threonine [extracellular space] + L-argininium(1+) [cytosol] -> Sodium [cytosol] + L-threonine [cytosol] + L-argininium(1+) [extracellular space]
   Genes: SLC7A6
   Evidence: PMID 14770309, 14770310

295. Amino Acid-Polyamine-Organocation (APC) TCDB:2.A.3.8.15
   L-argininium(1+) [extracellular space] + L-proline [cytosol] -> L-argininium(1+) [cytosol] + L-proline [extracellular space]
   Genes: SLC7A9
   Evidence: PMID 14770309, 14770310

296. Y+LAT2 Utilized transport
   Sodium [extracellular space] + L-argininium(1+) [cytosol] + L-homoserine [extracellular space] -> Sodium [cytosol] + L-argininium(1+) [extracellular space] + L-homoserine [cytosol]
   Genes: SLC7A6
   Evidence: PMID 14770309, 14770310

297. Amino Acid-Polyamine-Organocation (APC) TCDB:2.A.3.8.15
   L-asparagine [cytosol] + L-argininium(1+) [extracellular space] -> L-asparagine [extracellular space] + L-argininium(1+) [cytosol]
   Genes: SLC7A9
   Evidence: PMID 14770309, 14770310

298. Y+LAT2 Utilized transport
   Sodium [extracellular space] + L-argininium(1+) [cytosol] + L-isoleucine [extracellular space] -> Sodium [cytosol] + L-argininium(1+) [extracellular space] + L-isoleucine [cytosol]
   Genes: SLC7A6
   Evidence: PMID 14770309, 14770310

299. Amino Acid-Polyamine-Organocation (APC) TCDB:2.A.3.8.15
   L-argininium(1+) [extracellular space] + L-valine [cytosol] -> L-argininium(1+) [cytosol] + L-valine [extracellular space]
   Genes: SLC7A9
   Evidence: PMID 14770309, 14770310

300. transport of Alanine by y+LAT1 or y+LAT2 with co-transporter of h in small intestine and kidney
   H+ [extracellular space] + L-alanine [extracellular space] + L-argininium(1+) [cytosol] -> H+ [cytosol] + L-alanine [cytosol] + L-argininium(1+) [extracellular space]
   Genes: (SLC7A7 or SLC7A6) and (SLC3A2)
   Evidence: PMID 11546643, 18195088
   Note: y+LAT1 and y+LAT2 transporters requires CD98 for sequesterization to the plasma membrane. Acts as an amino acid exchanger, with influx of neutral aminoa acids and efflux of cationic amino acid, requires Na+ for optimal activity. Can also operate with H+ in absence of Na+ (PMID: 11546643).

301. Amino Acid-Polyamine-Organocation (APC) TCDB:2.A.3.8.15
   L-threonine [cytosol] + L-argininium(1+) [extracellular space] -> L-threonine [extracellular space] + L-argininium(1+) [cytosol]
   Genes: SLC7A9
   Evidence: PMID 14770309, 14770310

302. transport of Glutamine by y+LAT1 or y+LAT2 with co-transporter of h in small intestine and kidney
   H+ [extracellular space] + L-glutamine [extracellular space] + L-argininium(1+) [cytosol] -> H+ [cytosol] + L-glutamine [cytosol] + L-argininium(1+) [extracellular space]
   Genes: (SLC7A7 or SLC7A6) and (SLC3A2)
   Evidence: PMID 11546643, 18195088
   Note: y+LAT1 and y+LAT2 transporters requires CD98 for sequesterization to the plasma membrane. Acts as an amino acid exchanger, with influx of neutral aminoa acids and efflux of cationic amino acid, requires Na+ for optimal activity. Can also operate with H+ in absence of Na+ (PMID: 11546643).

303. Amino Acid-Polyamine-Organocation (APC) TCDB:2.A.3.8.15
   L-argininium(1+) [extracellular space] + L-homoserine [cytosol] -> L-argininium(1+) [cytosol] + L-homoserine [extracellular space]
   Genes: SLC7A9
   Evidence: PMID 14770309, 14770310

304. Transport of L-Histidine by y+LAT1 or y+LAT2 transporters in small intestine and kidney
   Sodium [extracellular space] + L-argininium(1+) [cytosol] + L-histidine [extracellular space] -> Sodium [cytosol] + L-argininium(1+) [extracellular space] + L-histidine [cytosol]
   Genes: (SLC7A7 or SLC7A6) and (SLC3A2)
   Evidence: PMID 11546643, 18195088
   Note: y+LAT1 and y+LAT2 transporters requires CD98 for sequesterization to the plasma membrane. Acts as an amino acid exchanger, with influx of neutral aminoa acids and efflux of cationic amino acid, requires Na+ for optimal activity. Can also operate with H+ in absence of Na+ (PMID: 11546643).

305. Amino Acid-Polyamine-Organocation (APC) TCDB:2.A.3.8.15
   L-argininium(1+) [extracellular space] + L-isoleucine [cytosol] -> L-argininium(1+) [cytosol] + L-isoleucine [extracellular space]
   Genes: SLC7A9
   Evidence: PMID 14770309, 14770310

306. Transport of Histidine by y+LAT1 or y+LAT2 with co-transporter of h in small intestine and kidney
   H+ [extracellular space] + L-argininium(1+) [cytosol] + L-histidine [extracellular space] -> H+ [cytosol] + L-argininium(1+) [extracellular space] + L-histidine [cytosol]
   Genes: (SLC7A7 or SLC7A6) and (SLC3A2)
   Evidence: PMID 11546643, 18195088
   Note: y+LAT1 and y+LAT2 transporters requires CD98 for sequesterization to the plasma membrane. Acts as an amino acid exchanger, with influx of neutral aminoa acids and efflux of cationic amino acid, requires Na+ for optimal activity. Can also operate with H+ in absence of Na+ (PMID: 11546643).

307. transport of L-Arginine into the intestinal cells by ATB0 transporter
   2 Sodium [extracellular space] + L-argininium(1+) [extracellular space] + Chloride [extracellular space] -> 2 Sodium [cytosol] + L-argininium(1+) [cytosol] + Chloride [cytosol]
   Genes: SLC6A14
   Evidence: PMID 18195088
   Note: ATB0 is both sodium and chloride coupled, with reaction stoichiometry 2Na+:1cl:1amino acid. The transporter is localted in the intestine, has a broad substrate specificity (both neutral and cationic amino acids), but is not involved in the transport of aspartate, glutamate and proline (PMID:18195088).

308. transport of Leucine by y+LAT1 or y+LAT2 with co-transporter of h in small intestine and kidney
   H+ [extracellular space] + L-argininium(1+) [cytosol] + L-leucine [extracellular space] -> H+ [cytosol] + L-argininium(1+) [extracellular space] + L-leucine [cytosol]
   Genes: (SLC7A7 or SLC7A6) and (SLC3A2)
   Evidence: PMID 11546643, 18195088
   Note: y+LAT1 and y+LAT2 transporters requires CD98 for sequesterization to the plasma membrane. Acts as an amino acid exchanger, with influx of neutral aminoa acids and efflux of cationic amino acid, requires Na+ for optimal activity. Can also operate with H+ in absence of Na+ (PMID: 11546643).

309. L-leucine transport via diffusion (extracellular to cytosol)
   L-leucine [extracellular space] <-> L-leucine [cytosol]
   Genes: (SLC43A1) or (SLC43A2)
   Evidence: PMID 12930836, 14624363, 15659399

310. Methionine/Leucine exchange (Met in)
   L-methionine [extracellular space] + L-leucine [cytosol] -> L-methionine [cytosol] + L-leucine [extracellular space]
   Genes: SLC3A2 and SLC7A5
   Evidence: PMID 14770310
   Note: SAB  see PMID 14770310

311. L-leucine transport in via sodium symport
   Sodium [extracellular space] + L-leucine [extracellular space] -> Sodium [cytosol] + L-leucine [cytosol]
   Genes: (SLC38A1) or (SLC7A3) or (SLC3A2) or (SLC7A2) or (SLC7A1) or (SLC6A14) or (SLC38A4) or ((SLC6A19) and (CLTRN or ACE2))
   Evidence: PMID 10391915, 10891391, 11325958, 11342143, 11414754, 11591158, 11891586, 12049641, 1348489, 1376926, 14770310, 7534987, 8954799

312. Amino Acid-Polyamine-Organocation (APC) TCDB:2.A.3.8.1
   Glycine [extracellular space] + L-leucine [cytosol] <-> Glycine [cytosol] + L-leucine [extracellular space]
   Genes: SLC7A5
   Evidence: PMID 14770309, 14770310

313. L-cysteine/glycine reversible exchanger
   L-cysteine [cytosol] + Glycine [extracellular space] <-> L-cysteine [extracellular space] + Glycine [cytosol]
   Genes: (SLC3A2) and (SLC7A8) or (SLC3A2) and (SLC7A8) or (SLC7A10) and (SLC3A2)
   Evidence: PMID 10734121, 10863037, 14770310
   Note: Merged CYSGLYexR and CYSGLYex - (May 2011) IT

314. L-cysteine/L-asparagine Na-dependent exchange (Cys-L in)
   Sodium [extracellular space] + L-asparagine [cytosol] + L-cysteine [extracellular space] -> Sodium [cytosol] + L-asparagine [extracellular space] + L-cysteine [cytosol]
   Genes: SLC1A5
   Evidence: PMID 14530974
   Note: SAB  see Kanai and Hediger 2004 (2003), PMID 14530974

315. L-cysteine/L-asparagine Na-dependent exchange (Asn-L in)
   Sodium [extracellular space] + L-asparagine [extracellular space] + L-cysteine [cytosol] -> Sodium [cytosol] + L-asparagine [cytosol] + L-cysteine [extracellular space]
   Genes: SLC1A5
   Evidence: PMID 14530974
   Note: SAB  see Kanai and Hediger 2004 (2003), PMID 14530974

316. Asparagine transport (Na, H coupled)
   H+ [cytosol] + 2 Sodium [extracellular space] + L-asparagine [extracellular space] <-> H+ [extracellular space] + 2 Sodium [cytosol] + L-asparagine [cytosol]
   Genes: (SLC38A5) or (SLC38A3)
   Evidence: PMID 10823827, 12845534
   Note: SAB based om PMID 10823827

317. L-glutamine/L-asparagine Na-dependent exchange (Gln-L in)
   Sodium [extracellular space] + L-asparagine [cytosol] + L-glutamine [extracellular space] -> Sodium [cytosol] + L-asparagine [extracellular space] + L-glutamine [cytosol]
   Genes: SLC1A5
   Evidence: PMID 14530974
   Note: SAB  see Kanai and Hediger 2004 (2003), PMID 14530974

318. L-glutamine/L-asparagine Na-dependent exchange (Asn-L in)
   Sodium [extracellular space] + L-asparagine [extracellular space] + L-glutamine [cytosol] -> Sodium [cytosol] + L-asparagine [cytosol] + L-glutamine [extracellular space]
   Genes: SLC1A5
   Evidence: PMID 14530974
   Note: SAB  see Kanai and Hediger 2004 (2003), PMID 14530974

319. L-serine/L-asparagine Na-dependent exchange (Ser-L in)
   Sodium [extracellular space] + L-asparagine [cytosol] + L-serine [extracellular space] -> Sodium [cytosol] + L-asparagine [extracellular space] + L-serine [cytosol]
   Genes: SLC1A5
   Evidence: PMID 14530974
   Note: SAB  see Kanai and Hediger 2004 (2003), PMID 14530974

320. L-serine/L-asparagine Na-dependent exchange (Asn-L in)
   Sodium [extracellular space] + L-asparagine [extracellular space] + L-serine [cytosol] -> Sodium [cytosol] + L-asparagine [cytosol] + L-serine [extracellular space]
   Genes: SLC1A5
   Evidence: PMID 14530974
   Note: SAB  see Kanai and Hediger 2004 (2003), PMID 14530974

321. L-threonine/L-asparagine Na-dependent exchange (Thr-L in)
   Sodium [extracellular space] + L-asparagine [cytosol] + L-threonine [extracellular space] -> Sodium [cytosol] + L-asparagine [extracellular space] + L-threonine [cytosol]
   Genes: SLC1A5
   Evidence: PMID 14530974
   Note: SAB  see Kanai and Hediger 2004 (2003), PMID 14530974

322. L-asparagine transport in via sodium symport
   Sodium [extracellular space] + L-asparagine [extracellular space] -> Sodium [cytosol] + L-asparagine [cytosol]
   Genes: (SLC38A1) or (SLC6A14) or (SLC38A2) or (SLC38A4) or ((SLC6A19) and (CLTRN or ACE2))
   Evidence: PMID 10747860, 10891391, 10930503, 11325958, 11342143, 11414754

323. Amino Acid-Polyamine-Organocation (APC) TCDB:2.A.3.8.1
   L-asparagine [cytosol] + Glycine [extracellular space] <-> L-asparagine [extracellular space] + Glycine [cytosol]
   Genes: SLC7A5
   Evidence: PMID 14770309, 14770310

324. L-threonine/L-asparagine Na-dependent exchange (Asn-L in)
   Sodium [extracellular space] + L-asparagine [extracellular space] + L-threonine [cytosol] -> Sodium [cytosol] + L-asparagine [cytosol] + L-threonine [extracellular space]
   Genes: SLC1A5
   Evidence: PMID 14530974
   Note: SAB  see Kanai and Hediger 2004 (2003), PMID 14530974

325. Amino Acid-Polyamine-Organocation (APC) TCDB:2.A.3.8.1
   L-asparagine [cytosol] + L-glutamine [extracellular space] <-> L-asparagine [extracellular space] + L-glutamine [cytosol]
   Genes: SLC7A5
   Evidence: PMID 14770309, 14770310

326. Amino Acid-Polyamine-Organocation (APC) TCDB:2.A.3.8.1
   L-asparagine [cytosol] + L-serine [extracellular space] <-> L-asparagine [extracellular space] + L-serine [cytosol]
   Genes: SLC7A5
   Evidence: PMID 14770309, 14770310

327. Amino Acid-Polyamine-Organocation (APC) TCDB:2.A.3.8.1
   L-asparagine [cytosol] + L-methionine [extracellular space] <-> L-asparagine [extracellular space] + L-methionine [cytosol]
   Genes: SLC7A5
   Evidence: PMID 14770309, 14770310

328. Amino Acid-Polyamine-Organocation (APC) TCDB:2.A.3.8.1
   L-asparagine [cytosol] + L-tryptophan [extracellular space] <-> L-asparagine [extracellular space] + L-tryptophan [cytosol]
   Genes: SLC7A5
   Evidence: PMID 14770309, 14770310

329. Amino Acid-Polyamine-Organocation (APC) TCDB:2.A.3.8.1
   L-asparagine [cytosol] + L-phenylalanine [extracellular space] <-> L-asparagine [extracellular space] + L-phenylalanine [cytosol]
   Genes: SLC7A5
   Evidence: PMID 14770309, 14770310

330. Amino Acid-Polyamine-Organocation (APC) TCDB:2.A.3.8.1
   L-asparagine [cytosol] + L-tyrosine [extracellular space] <-> L-asparagine [extracellular space] + L-tyrosine [cytosol]
   Genes: SLC7A5
   Evidence: PMID 14770309, 14770310

331. Amino Acid-Polyamine-Organocation (APC) TCDB:2.A.3.8.1
   L-asparagine [cytosol] + L-cysteine [extracellular space] <-> L-asparagine [extracellular space] + L-cysteine [cytosol]
   Genes: SLC7A5
   Evidence: PMID 14770309, 14770310

332. Amino Acid-Polyamine-Organocation (APC) TCDB:2.A.3.8.1
   L-asparagine [cytosol] + L-leucine [extracellular space] <-> L-asparagine [extracellular space] + L-leucine [cytosol]
   Genes: SLC7A5
   Evidence: PMID 14770309, 14770310

333. Amino Acid-Polyamine-Organocation (APC) TCDB:2.A.3.8.1
   L-asparagine [cytosol] + L-proline [extracellular space] <-> L-asparagine [extracellular space] + L-proline [cytosol]
   Genes: SLC7A5
   Evidence: PMID 14770309, 14770310

334. Amino Acid-Polyamine-Organocation (APC) TCDB:2.A.3.8.1
   L-asparagine [extracellular space] + L-valine [cytosol] <-> L-asparagine [cytosol] + L-valine [extracellular space]
   Genes: SLC7A5
   Evidence: PMID 14770309, 14770310

335. Amino Acid-Polyamine-Organocation (APC) TCDB:2.A.3.8.1
   L-asparagine [extracellular space] + L-threonine [cytosol] <-> L-asparagine [cytosol] + L-threonine [extracellular space]
   Genes: SLC7A5
   Evidence: PMID 14770309, 14770310

336. Amino Acid-Polyamine-Organocation (APC) TCDB:2.A.3.8.1
   L-asparagine [extracellular space] + L-homoserine [cytosol] <-> L-asparagine [cytosol] + L-homoserine [extracellular space]
   Genes: SLC7A5
   Evidence: PMID 14770309, 14770310

337. Amino Acid-Polyamine-Organocation (APC) TCDB:2.A.3.8.1
   L-asparagine [extracellular space] + L-isoleucine [cytosol] <-> L-asparagine [cytosol] + L-isoleucine [extracellular space]
   Genes: SLC7A5
   Evidence: PMID 14770309, 14770310

338. Y+LAT2 Utilized transport
   Sodium [extracellular space] + L-asparagine [cytosol] + Glycine [extracellular space] -> Sodium [cytosol] + L-asparagine [extracellular space] + Glycine [cytosol]
   Genes: SLC7A6
   Evidence: PMID 14770309, 14770310

339. Y+LAT2 Utilized transport
   Sodium [extracellular space] + L-asparagine [extracellular space] + Glycine [cytosol] -> Sodium [cytosol] + L-asparagine [cytosol] + Glycine [extracellular space]
   Genes: SLC7A6
   Evidence: PMID 14770309, 14770310

340. Y+LAT2 Utilized transport
   Sodium [extracellular space] + L-asparagine [cytosol] + L-methionine [extracellular space] -> Sodium [cytosol] + L-asparagine [extracellular space] + L-methionine [cytosol]
   Genes: SLC7A6
   Evidence: PMID 14770309, 14770310

341. Y+LAT2 Utilized transport
   Sodium [extracellular space] + L-asparagine [extracellular space] + L-methionine [cytosol] -> Sodium [cytosol] + L-asparagine [cytosol] + L-methionine [extracellular space]
   Genes: SLC7A6
   Evidence: PMID 14770309, 14770310

342. Y+LAT2 Utilized transport
   Sodium [extracellular space] + L-asparagine [cytosol] + L-tryptophan [extracellular space] -> Sodium [cytosol] + L-asparagine [extracellular space] + L-tryptophan [cytosol]
   Genes: SLC7A6
   Evidence: PMID 14770309, 14770310

343. Y+LAT2 Utilized transport
   Sodium [extracellular space] + L-asparagine [extracellular space] + L-tryptophan [cytosol] -> Sodium [cytosol] + L-asparagine [cytosol] + L-tryptophan [extracellular space]
   Genes: SLC7A6
   Evidence: PMID 14770309, 14770310

344. Y+LAT2 Utilized transport
   Sodium [extracellular space] + L-asparagine [cytosol] + L-phenylalanine [extracellular space] -> Sodium [cytosol] + L-asparagine [extracellular space] + L-phenylalanine [cytosol]
   Genes: SLC7A6
   Evidence: PMID 14770309, 14770310

345. Y+LAT2 Utilized transport
   Sodium [extracellular space] + L-asparagine [extracellular space] + L-phenylalanine [cytosol] -> Sodium [cytosol] + L-asparagine [cytosol] + L-phenylalanine [extracellular space]
   Genes: SLC7A6
   Evidence: PMID 14770309, 14770310

346. Y+LAT2 Utilized transport
   Sodium [extracellular space] + L-asparagine [cytosol] + L-tyrosine [extracellular space] -> Sodium [cytosol] + L-asparagine [extracellular space] + L-tyrosine [cytosol]
   Genes: SLC7A6
   Evidence: PMID 14770309, 14770310

347. Y+LAT2 Utilized transport
   Sodium [extracellular space] + L-asparagine [extracellular space] + L-tyrosine [cytosol] -> Sodium [cytosol] + L-asparagine [cytosol] + L-tyrosine [extracellular space]
   Genes: SLC7A6
   Evidence: PMID 14770309, 14770310

348. Y+LAT2 Utilized transport
   Sodium [extracellular space] + L-asparagine [cytosol] + L-leucine [extracellular space] -> Sodium [cytosol] + L-asparagine [extracellular space] + L-leucine [cytosol]
   Genes: SLC7A6
   Evidence: PMID 14770309, 14770310

349. Y+LAT2 Utilized transport
   Sodium [extracellular space] + L-asparagine [extracellular space] + L-leucine [cytosol] -> Sodium [cytosol] + L-asparagine [cytosol] + L-leucine [extracellular space]
   Genes: SLC7A6
   Evidence: PMID 14770309, 14770310

350. Y+LAT2 Utilized transport
   Sodium [extracellular space] + L-asparagine [cytosol] + L-proline [extracellular space] -> Sodium [cytosol] + L-asparagine [extracellular space] + L-proline [cytosol]
   Genes: SLC7A6
   Evidence: PMID 14770309, 14770310

351. Y+LAT2 Utilized transport
   Sodium [extracellular space] + L-asparagine [extracellular space] + L-proline [cytosol] -> Sodium [cytosol] + L-asparagine [cytosol] + L-proline [extracellular space]
   Genes: SLC7A6
   Evidence: PMID 14770309, 14770310

352. Y+LAT2 Utilized transport
   Sodium [extracellular space] + L-asparagine [cytosol] + L-valine [extracellular space] -> Sodium [cytosol] + L-asparagine [extracellular space] + L-valine [cytosol]
   Genes: SLC7A6
   Evidence: PMID 14770309, 14770310

353. Y+LAT2 Utilized transport
   Sodium [extracellular space] + L-asparagine [extracellular space] + L-valine [cytosol] -> Sodium [cytosol] + L-asparagine [cytosol] + L-valine [extracellular space]
   Genes: SLC7A6
   Evidence: PMID 14770309, 14770310

354. Y+LAT2 Utilized transport
   Sodium [extracellular space] + L-asparagine [cytosol] + L-homoserine [extracellular space] -> Sodium [cytosol] + L-asparagine [extracellular space] + L-homoserine [cytosol]
   Genes: SLC7A6
   Evidence: PMID 14770309, 14770310

355. Y+LAT2 Utilized transport
   Sodium [extracellular space] + L-asparagine [extracellular space] + L-homoserine [cytosol] -> Sodium [cytosol] + L-asparagine [cytosol] + L-homoserine [extracellular space]
   Genes: SLC7A6
   Evidence: PMID 14770309, 14770310

356. Y+LAT2 Utilized transport
   Sodium [extracellular space] + L-asparagine [cytosol] + L-isoleucine [extracellular space] -> Sodium [cytosol] + L-asparagine [extracellular space] + L-isoleucine [cytosol]
   Genes: SLC7A6
   Evidence: PMID 14770309, 14770310

357. Y+LAT2 Utilized transport
   Sodium [extracellular space] + L-asparagine [extracellular space] + L-isoleucine [cytosol] -> Sodium [cytosol] + L-asparagine [cytosol] + L-isoleucine [extracellular space]
   Genes: SLC7A6
   Evidence: PMID 14770309, 14770310

358. Amino Acid-Polyamine-Organocation (APC) TCDB:2.A.3.8.15
   L-asparagine [cytosol] + L-lysinium(1+) [extracellular space] -> L-asparagine [extracellular space] + L-lysinium(1+) [cytosol]
   Genes: SLC7A9
   Evidence: PMID 14770309, 14770310

359. Y+LAT2 Utilized transport
   Sodium [extracellular space] + L-asparagine [extracellular space] + L-lysinium(1+) [cytosol] -> Sodium [cytosol] + L-asparagine [cytosol] + L-lysinium(1+) [extracellular space]
   Genes: SLC7A6
   Evidence: PMID 14770309, 14770310

360. Amino Acid-Polyamine-Organocation (APC) TCDB:2.A.3.8.15
   L-asparagine [cytosol] + Ornithine [extracellular space] -> Ornithine [cytosol] + L-asparagine [extracellular space]
   Genes: SLC7A9
   Evidence: PMID 14770309, 14770310

361. Y+LAT2 Utilized transport
   Sodium [extracellular space] + Ornithine [cytosol] + L-asparagine [extracellular space] -> Sodium [cytosol] + L-asparagine [cytosol] + Ornithine [extracellular space]
   Genes: SLC7A6
   Evidence: PMID 14770309, 14770310

362. Amino Acid-Polyamine-Organocation (APC) TCDB:2.A.3.8.15
   L-asparagine [cytosol] + L-histidine [extracellular space] -> L-asparagine [extracellular space] + L-histidine [cytosol]
   Genes: SLC7A9
   Evidence: PMID 14770309, 14770310

363. Y+LAT2 Utilized transport
   Sodium [extracellular space] + L-asparagine [extracellular space] + L-histidine [cytosol] -> Sodium [cytosol] + L-asparagine [cytosol] + L-histidine [extracellular space]
   Genes: SLC7A6
   Evidence: PMID 14770309, 14770310

364. Amino Acid-Polyamine-Organocation (APC) TCDB:2.A.3.8.15
   L-asparagine [cytosol] + L-citrulline [extracellular space] -> L-asparagine [extracellular space] + L-citrulline [cytosol]
   Genes: SLC7A9
   Evidence: PMID 14770309, 14770310

365. Y+LAT2 Utilized transport
   Sodium [extracellular space] + L-asparagine [extracellular space] + L-citrulline [cytosol] -> Sodium [cytosol] + L-asparagine [cytosol] + L-citrulline [extracellular space]
   Genes: SLC7A6
   Evidence: PMID 14770309, 14770310

366. Major Facilitator(MFS) TCDB:2.A.1.44.1
   L-asparagine [extracellular space] <-> L-asparagine [cytosol]
   Genes: SLC43A1
   Evidence: PMID 10049700, 10574970, 11389679, 11557028, 11564694, 12824232, 12930836, 14574404, 16288981, 911815

367. Y+LAT2 Utilized transport
   L-citrulline [cytosol] + L-histidine [extracellular space] <-> L-histidine [cytosol] + L-citrulline [extracellular space]
   Genes: SLC7A6
   Evidence: PMID 14770309, 14770310

368. Amino Acid-Polyamine-Organocation (APC) TCDB:2.A.3.8.15
   Glycine [cytosol] + L-citrulline [extracellular space] -> Glycine [extracellular space] + L-citrulline [cytosol]
   Genes: SLC7A9
   Evidence: PMID 14770309, 14770310

369. Y+LAT2 Utilized transport
   Sodium [extracellular space] + Glycine [extracellular space] + L-citrulline [cytosol] -> Sodium [cytosol] + Glycine [cytosol] + L-citrulline [extracellular space]
   Genes: SLC7A6
   Evidence: PMID 14770309, 14770310

370. Amino Acid-Polyamine-Organocation (APC) TCDB:2.A.3.8.15
   L-glutamine [cytosol] + L-citrulline [extracellular space] -> L-glutamine [extracellular space] + L-citrulline [cytosol]
   Genes: SLC7A9
   Evidence: PMID 14770309, 14770310

371. Y+LAT2 Utilized transport
   Sodium [extracellular space] + L-glutamine [extracellular space] + L-citrulline [cytosol] -> Sodium [cytosol] + L-glutamine [cytosol] + L-citrulline [extracellular space]
   Genes: SLC7A6
   Evidence: PMID 14770309, 14770310

372. Amino Acid-Polyamine-Organocation (APC) TCDB:2.A.3.8.15
   L-serine [cytosol] + L-citrulline [extracellular space] -> L-serine [extracellular space] + L-citrulline [cytosol]
   Genes: SLC7A9
   Evidence: PMID 14770309, 14770310

373. Y+LAT2 Utilized transport
   Sodium [extracellular space] + L-serine [extracellular space] + L-citrulline [cytosol] -> Sodium [cytosol] + L-serine [cytosol] + L-citrulline [extracellular space]
   Genes: SLC7A6
   Evidence: PMID 14770309, 14770310

374. Amino Acid-Polyamine-Organocation (APC) TCDB:2.A.3.8.15
   L-methionine [cytosol] + L-citrulline [extracellular space] -> L-citrulline [cytosol] + L-methionine [extracellular space]
   Genes: SLC7A9
   Evidence: PMID 14770309, 14770310

375. Y+LAT2 Utilized transport
   Sodium [extracellular space] + L-citrulline [cytosol] + L-methionine [extracellular space] -> Sodium [cytosol] + L-methionine [cytosol] + L-citrulline [extracellular space]
   Genes: SLC7A6
   Evidence: PMID 14770309, 14770310

376. Amino Acid-Polyamine-Organocation (APC) TCDB:2.A.3.8.15
   L-tryptophan [cytosol] + L-citrulline [extracellular space] -> L-citrulline [cytosol] + L-tryptophan [extracellular space]
   Genes: SLC7A9
   Evidence: PMID 14770309, 14770310

377. Y+LAT2 Utilized transport
   Sodium [extracellular space] + L-citrulline [cytosol] + L-tryptophan [extracellular space] -> Sodium [cytosol] + L-tryptophan [cytosol] + L-citrulline [extracellular space]
   Genes: SLC7A6
   Evidence: PMID 14770309, 14770310

378. Amino Acid-Polyamine-Organocation (APC) TCDB:2.A.3.8.15
   L-phenylalanine [cytosol] + L-citrulline [extracellular space] -> L-citrulline [cytosol] + L-phenylalanine [extracellular space]
   Genes: SLC7A9
   Evidence: PMID 14770309, 14770310

379. Y+LAT2 Utilized transport
   Sodium [extracellular space] + L-citrulline [cytosol] + L-phenylalanine [extracellular space] -> Sodium [cytosol] + L-phenylalanine [cytosol] + L-citrulline [extracellular space]
   Genes: SLC7A6
   Evidence: PMID 14770309, 14770310

380. Amino Acid-Polyamine-Organocation (APC) TCDB:2.A.3.8.15
   L-tyrosine [cytosol] + L-citrulline [extracellular space] -> L-citrulline [cytosol] + L-tyrosine [extracellular space]
   Genes: SLC7A9
   Evidence: PMID 14770309, 14770310

381. Y+LAT2 Utilized transport
   Sodium [extracellular space] + L-citrulline [cytosol] + L-tyrosine [extracellular space] -> Sodium [cytosol] + L-tyrosine [cytosol] + L-citrulline [extracellular space]
   Genes: SLC7A6
   Evidence: PMID 14770309, 14770310

382. Amino Acid-Polyamine-Organocation (APC) TCDB:2.A.3.8.15
   L-cysteine [cytosol] + L-citrulline [extracellular space] -> L-cysteine [extracellular space] + L-citrulline [cytosol]
   Genes: SLC7A9
   Evidence: PMID 14770309, 14770310

383. Y+LAT2 Utilized transport
   Sodium [extracellular space] + L-cysteine [extracellular space] + L-citrulline [cytosol] -> Sodium [cytosol] + L-cysteine [cytosol] + L-citrulline [extracellular space]
   Genes: SLC7A6
   Evidence: PMID 14770309, 14770310

384. Amino Acid-Polyamine-Organocation (APC) TCDB:2.A.3.8.15
   L-leucine [cytosol] + L-citrulline [extracellular space] -> L-citrulline [cytosol] + L-leucine [extracellular space]
   Genes: SLC7A9
   Evidence: PMID 14770309, 14770310

385. Y+LAT2 Utilized transport
   Sodium [extracellular space] + L-citrulline [cytosol] + L-leucine [extracellular space] -> Sodium [cytosol] + L-leucine [cytosol] + L-citrulline [extracellular space]
   Genes: SLC7A6
   Evidence: PMID 14770309, 14770310

386. Amino Acid-Polyamine-Organocation (APC) TCDB:2.A.3.8.15
   L-proline [cytosol] + L-citrulline [extracellular space] -> L-citrulline [cytosol] + L-proline [extracellular space]
   Genes: SLC7A9
   Evidence: PMID 14770309, 14770310

387. Y+LAT2 Utilized transport
   Sodium [extracellular space] + L-citrulline [cytosol] + L-proline [extracellular space] -> Sodium [cytosol] + L-proline [cytosol] + L-citrulline [extracellular space]
   Genes: SLC7A6
   Evidence: PMID 14770309, 14770310

388. Amino Acid-Polyamine-Organocation (APC) TCDB:2.A.3.8.15
   L-citrulline [extracellular space] + L-valine [cytosol] -> L-citrulline [cytosol] + L-valine [extracellular space]
   Genes: SLC7A9
   Evidence: PMID 14770309, 14770310

389. Y+LAT2 Utilized transport
   Sodium [extracellular space] + L-citrulline [cytosol] + L-valine [extracellular space] -> Sodium [cytosol] + L-citrulline [extracellular space] + L-valine [cytosol]
   Genes: SLC7A6
   Evidence: PMID 14770309, 14770310

390. Amino Acid-Polyamine-Organocation (APC) TCDB:2.A.3.8.15
   L-threonine [cytosol] + L-citrulline [extracellular space] -> L-threonine [extracellular space] + L-citrulline [cytosol]
   Genes: SLC7A9
   Evidence: PMID 14770309, 14770310

391. Y+LAT2 Utilized transport
   Sodium [extracellular space] + L-threonine [extracellular space] + L-citrulline [cytosol] -> Sodium [cytosol] + L-threonine [cytosol] + L-citrulline [extracellular space]
   Genes: SLC7A6
   Evidence: PMID 14770309, 14770310

392. Amino Acid-Polyamine-Organocation (APC) TCDB:2.A.3.8.15
   L-homoserine [cytosol] + L-citrulline [extracellular space] -> L-citrulline [cytosol] + L-homoserine [extracellular space]
   Genes: SLC7A9
   Evidence: PMID 14770309, 14770310

393. Y+LAT2 Utilized transport
   Sodium [extracellular space] + L-citrulline [cytosol] + L-homoserine [extracellular space] -> Sodium [cytosol] + L-homoserine [cytosol] + L-citrulline [extracellular space]
   Genes: SLC7A6
   Evidence: PMID 14770309, 14770310

394. Amino Acid-Polyamine-Organocation (APC) TCDB:2.A.3.8.15
   L-isoleucine [cytosol] + L-citrulline [extracellular space] -> L-citrulline [cytosol] + L-isoleucine [extracellular space]
   Genes: SLC7A9
   Evidence: PMID 14770309, 14770310

395. Y+LAT2 Utilized transport
   Sodium [extracellular space] + L-citrulline [cytosol] + L-isoleucine [extracellular space] -> Sodium [cytosol] + L-isoleucine [cytosol] + L-citrulline [extracellular space]
   Genes: SLC7A6
   Evidence: PMID 14770309, 14770310

396. L-isoleucine transport via diffusion (extracellular to cytosol)
   L-isoleucine [extracellular space] <-> L-isoleucine [cytosol]
   Genes: (SLC43A1) or (SLC43A2)
   Evidence: PMID 12930836, 14624363, 15659399

397. Amino Acid-Polyamine-Organocation (APC) TCDB:2.A.3.8.1
   Glycine [extracellular space] + L-isoleucine [cytosol] <-> Glycine [cytosol] + L-isoleucine [extracellular space]
   Genes: SLC7A5
   Evidence: PMID 14770309, 14770310

398. glycine reversible transport via proton symport
   H+ [extracellular space] + Glycine [extracellular space] <-> H+ [cytosol] + Glycine [cytosol]
   Genes: SLC36A2 or SLC36A1
   Evidence: PMID 11390972, 11959859

399. Glycine secretion via secretory vesicle (ATP driven)
   H2O [cytosol] + ATP [cytosol] + Glycine [cytosol] -> ADP [cytosol] + H+ [cytosol] + phosphate [cytosol] + Glycine [extracellular space]
   Genes: SLC32A1
   Evidence: PMID 12750892, 15383652
   Note: SAB This reaction represents the ATP driven secretion of glu from the cell.  It leaves out the vesicle because a compartment is not available for that. ATP demand is not known for sure stoichiometrically, but 1:1 H coupling ratio is assumed, which could translate to 3 gly/ATP.